Arnold2014_fum2_Cntl_Loopless_Cyclic_D0 (HAHerrmann/FluxSamplingCol0Fum2): cysteine synthesis
Organism: Arabidopsis thaliana
6 reactions and 13 genes.

- Acetyl-Coenzyme A + Serine → Coenzyme A + O-Acetyl-L-serine in the cytosol. Ser O-acetyltransferase (EC 2.3.1.30), encoded by 6*(SERAT2;1 or ATSERAT3;1 or SERAT2;2 or SERAT3;2 or SERAT1;1).
- O-Acetyl-L-serine + Hydrogen sulfide → H+, proton + Acetate + Cysteine in the cytosol. Cys synthase (EC 2.5.1.47), encoded by 2*(OASA1 or OASA2).
- Acetyl-Coenzyme A + Serine → Coenzyme A + O-Acetyl-L-serine in the chloroplast. Ser O-acetyltransferase (EC 2.3.1.30), encoded by 6*(SERAT2;1 or SERAT2;2). Closed in the default model.
- O-Acetyl-L-serine + Hydrogen sulfide → H+, proton + Cysteine + Acetate in the chloroplast. Cys synthase (EC 2.5.1.47), encoded by 2*(CYSC1 or CS26 or OASA1 or OASB). Closed in the default model.
- Serine + Acetyl-Coenzyme A → Coenzyme A + O-Acetyl-L-serine in the mitochondrion. Ser O-acetyltransferase (EC 2.3.1.30), encoded by 6*(SERAT2;1 or SERAT2;2).
- Hydrogen sulfide + O-Acetyl-L-serine → Acetate + H+, proton + Cysteine in the mitochondrion. Cys synthase (EC 2.5.1.47), encoded by 2*(CYSC1 or CS26 or OASB or CYSD2).

Genes: 6*, SERAT2;1, ATSERAT3;1, SERAT2;2, SERAT3;2, SERAT1;1, 2*, OASA1, OASA2, CYSC1, CS26, OASB, CYSD2